Stanieria-Cyanosphaera (paromita98/RECONSTRUCTION-OF-GENOME-SCALE-METABOLIC-MODEL): L-arginine degradation VIII (arginine oxidase pathway)
Organism: Stanieria cyanosphaera
3 reactions.

1. 2-oxo-5-Guanidinopentanoate carboxy-lyase (rxn02274_c0), EC 4.1.1.75
   H+ + 2-Oxo-5-guanidinopentanoate => CO2 + 4-Guanidinobutanal  (cytosol)
   KEGG R03178; MetaNetX MNXR102132

2. 4-Guanidinobutanal:NAD+ 1-oxidoreductase (rxn02273_c0), EC 1.2.1.54
   H2O + NAD + 4-Guanidinobutanal <=> 2 H+ + NADH + 4-Guanidinobutanoate  (cytosol)
   KEGG R03177; MetaNetX MNXR100083

3. 4-Guanidinobutanoate amidinohydrolase (rxn01462_c0), EC 3.5.3.7
   H2O + 4-Guanidinobutanoate => Urea + GABA  (cytosol)
   KEGG R01990; MetaNetX MNXR100467